Model Exported from COBRA Toolbox (emilpaulitz/PCM): MetaCyc:urea cycle
Organism: an organism or community that the file does not name
4 reactions and 4 genes.

reaction | equation | compartment | EC | gene rule | PMID
rxn07456 | 2 Adenosine 5-triphosphate + Ammonia + Bicarbonate → 2 Adenosine 5-diphosphate + Orthophosphate + 2 H+, proton + Carbamoyl phosphate | chloroplast | 6.3.5.5 | EPI10_023842 or lcl_SMMG02000005.1_prot_KAA3473470.1_2760 or lcl_SMMG02000007.1_prot_KAA3467696.1_442 | -
2-(Nomega-L-arginino)succinate arginine-lyase (fumarate-forming) | N-(L-Arginino)succinate ⇌ L-Arginine + 2 H+, proton + Fumarate | chloroplast | 4.3.2.1 | EPI10_001617 | -
Carbamoyl-phosphate:L-ornithine carbamoyltransferase | L-Ornithine + Carbamoyl phosphate ⇌ Orthophosphate + L-Citrulline | chloroplast | 2.1.3.3 | - | -
L-Citrulline:L-aspartate ligase (AMP-forming) | Adenosine 5-triphosphate + Aspartate + L-Citrulline → Diphosphate, Pyrophosphate + Adenosine 5-monophosphate + N-(L-Arginino)succinate | chloroplast | 6.3.4.5 | - | -